Fatty acid oxidation in an organism or community that the file does not name (part 3 of 3)
Subsystem of Skeletal Muscle ['T3(81374)'] (ACabbia/tissueModels-distance), a genome-scale metabolic model of an organism or community that the file does not name. It holds 437 reactions and 64 genes.
The model file names no subsystems; reactions are grouped by the subsystem or pathway that their identifiers have in BiGG, VMH, KEGG or MetaCyc, so a group may be only a fragment of its pathway.

306. fatty acid beta oxidation(C12:2-->C10:1)x (FOAXC122C101x)
   2,6-dodecadienoylcoa + coenzyme A(4-) + water + NAD(1-) → acetyl-CoA(4-) + cis-dec-4-enoyl-CoA + proton + NADH(2-)  (peroxisome)
   Genes: HGNC:3247 and HGNC:5213 and HGNC:82

307. RE1519 (RE1519X)
   cis-dec-4-enoyl-CoA + FAD → (2-trans,4-cis)-deca-2,4-dienoyl-CoA + FADH2(2-)  (peroxisome)

308. RE1516 (RE1516X)
   FAD + linoleoyl-CoA ⇌ trans,cis,cis-2,9,12-octadecatrienoyl-CoA + FADH2(2-)  (peroxisome)

309. RE1523 (RE1523X)
   trans,cis,cis-2,9,12-octadecatrienoyl-CoA + water ⇌ (3S)-3-hydroxylinoleoyl-CoA  (peroxisome)
   Genes: HGNC:3247

310. fatty acid beta oxidation(C10:1-->C10:2)x (FAOXC101C102x)
   cis-dec-4-enoyl-CoA + dioxygen → (2-trans,4-cis)-deca-2,4-dienoyl-CoA + hydrogen peroxide  (peroxisome)
   Genes: HGNC:119

311. fatty acid beta oxidation(C14:3-->C12:3)x (FAOXC143C123x)
   5,8,11-tetradecatrienoylcoa + coenzyme A(4-) + water + NAD(1-) + dioxygen → 3,6,9-dodecatrienoylcoa + acetyl-CoA(4-) + hydrogen peroxide + proton + NADH(2-)  (peroxisome)
   Genes: HGNC:119 and HGNC:3247 and HGNC:5213 and HGNC:82

312. isomerization(C12:3)x (FAOXC123x)
   3,6,9-dodecatrienoylcoa → 2,6,9-dodecatrienoylcoa  (peroxisome)
   Genes: HGNC:14601 or HGNC:3247

313. fatty acid beta oxidation(C14DC-->C12DC)x (FAOXC14DCC12DCx)
   tetradecanedioylcoa + coenzyme A(4-) + water + NAD(1-) + dioxygen → acetyl-CoA(4-) + dodecanedioylcoa + hydrogen peroxide + proton + NADH(2-)  (peroxisome)
   Genes: HGNC:119 and HGNC:3247 and HGNC:5213 and HGNC:82

314. fatty acid beta xoidation(C16:1-->C14:1)x (FAOXC161C141x)
   coenzyme A(4-) + water + 7-hexadecenoylcoa + NAD(1-) + dioxygen → acetyl-CoA(4-) + hydrogen peroxide + proton + NADH(2-) + 5-tetradecenoylcoa  (peroxisome)
   Genes: HGNC:119 and HGNC:3247 and HGNC:5213 and HGNC:82

315. fatty acid beta oxidation(C16:3-->C14:2)x (FAOXC163C142x)
   2,7,10-hexadecatrienoylcoa + coenzyme A(4-) + water + NAD(1-) → acetyl-CoA(4-) + proton + NADH(2-) + (3E,5Z)-tetradecadienoyl-CoA(4-)  (peroxisome)
   Genes: HGNC:3247 and HGNC:5213 and HGNC:82

316. fatty acid beta oxidation(C16:4-->C14:3)x (FAOXC164C143x)
   2,7,10,13-hexadecatetraenoylcoa + coenzyme A(4-) + water + NAD(1-) → 5,8,11-tetradecatrienoylcoa + acetyl-CoA(4-) + proton + NADH(2-)  (peroxisome)
   Genes: HGNC:3247 and HGNC:5213 and HGNC:82

317. fatty acid beta oxidation(C16DC-->C14DC)x (FAOXC16DCC14DCx)
   coenzyme A(4-) + water + hexadecanedioylcoa + NAD(1-) + dioxygen → acetyl-CoA(4-) + tetradecanedioylcoa + hydrogen peroxide + proton + NADH(2-)  (peroxisome)
   Genes: HGNC:119 and HGNC:3247 and HGNC:5213 and HGNC:82

318. fatty acid beta xoidation(C18:1-->C16:1)x (FAOXC181C161x)
   coenzyme A(4-) + water + NAD(1-) + dioxygen + oleoyl-CoA(4-) → acetyl-CoA(4-) + hydrogen peroxide + proton + 7-hexadecenoylcoa + NADH(2-)  (peroxisome)
   Genes: HGNC:119 and HGNC:3247 and HGNC:5213 and HGNC:82

319. fatty acid beta oxidation(C18:4-->C16:3)x (FAOXC184C163x)
   2,6,9,12-octadecatetraenoylcoa + coenzyme A(4-) + water + NAD(1-) → 4,7,10-hexadecatrienoylcoa + acetyl-CoA(4-) + proton + NADH(2-)  (peroxisome)
   Genes: HGNC:3247 and HGNC:5213 and HGNC:82

320. fatty acid beta oxidation(C16:3-->C16:4)x (FAOXC163C164x)
   4,7,10-hexadecatrienoylcoa + dioxygen → hydrogen peroxide + 2,4,7,10-hexadecatetraenoylcoa  (peroxisome)
   Genes: HGNC:119

321. fatty acid beta oxidation(C16:4-->C16:3)x (FAOXC164C163x)
   proton + 2,4,7,10-hexadecatetraenoylcoa + NADPH(4-) → 3,7,10-hexadecatrienoylcoa + NADP(3-)  (peroxisome)
   Genes: HGNC:2754

322. isomerization(C16:3)x (FAOXC163x)
   3,7,10-hexadecatrienoylcoa → 2,7,10-hexadecatrienoylcoa  (peroxisome)
   Genes: HGNC:14601 or HGNC:3247

323. fatty acid beta oxidation(C18:4-->C16:4)x (FAOXC184C164x)
   coenzyme A(4-) + water + NAD(1-) + dioxygen + (6Z,9Z,12Z,15Z)-octadecatetraenoyl-CoA(4-) → 4,7,10,13-hexadecatetraenoylcoa + acetyl-CoA(4-) + hydrogen peroxide + proton + NADH(2-)  (peroxisome)
   Genes: HGNC:119 and HGNC:3247 and HGNC:5213 and HGNC:82

324. fatty acid beta oxidation(C16:4-->C16:5)x (FAOXC164C165x)
   4,7,10,13-hexadecatetraenoylcoa + dioxygen → hydrogen peroxide + 2,4,7,10,13-hexadecapentaenoylcoa  (peroxisome)
   Genes: HGNC:119

325. fatty acid beta oxidation(C16:5-->C16:4)x (FAOXC165C164x)
   proton + 2,4,7,10,13-hexadecapentaenoylcoa + NADPH(4-) → 3,7,10,13-hexadecatetraenoylcoa + NADP(3-)  (peroxisome)
   Genes: HGNC:2754

326. isomerization(C16:4)x (FAOXC164x)
   3,7,10,13-hexadecatetraenoylcoa → 2,7,10,13-hexadecatetraenoylcoa  (peroxisome)
   Genes: HGNC:14601 or HGNC:3247

327. fatty acid beta xoidation(C20:1-->C18:1)x (FAOXC201C181x)
   coenzyme A(4-) + 11-eicosenoylcoa + water + NAD(1-) + dioxygen → acetyl-CoA(4-) + hydrogen peroxide + proton + NADH(2-) + oleoyl-CoA(4-)  (peroxisome)
   Genes: HGNC:119 and HGNC:3247 and HGNC:5213 and HGNC:82

328. fatty acid beta oxidation(C20:5-->C18:4)x (FAOXC205C184x)
   coenzyme A(4-) + 2,5,8,11,14-eicosapentaenoylcoa + water + NAD(1-) → 3,6,9,12-octadecatetraenoylcoa + acetyl-CoA(4-) + proton + NADH(2-)  (peroxisome)
   Genes: HGNC:3247 and HGNC:5213 and HGNC:82

329. isomerization(C18:4)x (FAOXC184x)
   3,6,9,12-octadecatetraenoylcoa → 2,6,9,12-octadecatetraenoylcoa  (peroxisome)
   Genes: HGNC:14601 or HGNC:3247

330. fatty acid beta oxidation(C22:1-->C20:1)x (FAOXC221C201x)
   coenzyme A(4-) + 13-docosenoylcoa + water + NAD(1-) + dioxygen → acetyl-CoA(4-) + 11-eicosenoylcoa + hydrogen peroxide + proton + NADH(2-)  (peroxisome)
   Genes: HGNC:119 and HGNC:3247 and HGNC:5213 and HGNC:82

331. fatty acid beta oxidation(C22:5-->C20:4)x (FAOXC225C204x)
   2,7,10,13,16-docosapentenoylcoa + coenzyme A(4-) + water + NAD(1-) → acetyl-CoA(4-) + 5,8,11,14-eicosatetraenoylcoa + proton + NADH(2-)  (peroxisome)
   Genes: HGNC:3247 and HGNC:5213 and HGNC:82

332. fatty acid beta oxidation(C20:4-->C20:5)x (FAOXC204C205x)
   5,8,11,14-eicosatetraenoylcoa + dioxygen → 2,5,8,11,14-eicosapentaenoylcoa + hydrogen peroxide  (peroxisome)
   Genes: HGNC:119

333. fatty acid beta oxidation(C24:1-->C22:1)x (FAOXC241C221x)
   coenzyme A(4-) + water + NAD(1-) + (15Z)-tetracosenoyl-CoA(4-) + dioxygen → acetyl-CoA(4-) + 13-docosenoylcoa + hydrogen peroxide + proton + NADH(2-)  (peroxisome)
   Genes: (HGNC:10606 and HGNC:119 and HGNC:5213) or (HGNC:119 and HGNC:5213 and HGNC:82)

334. Fatty acid beta oxidation(C24-->C22)x (FAOXC24C22x)
   coenzyme A(4-) + water + NAD(1-) + dioxygen + tetracosanoyl-CoA(4-) → acetyl-CoA(4-) + behenoyl-CoA(4-) + hydrogen peroxide + proton + NADH(2-)  (peroxisome)
   Genes: HGNC:119 and HGNC:3247 and HGNC:5213 and HGNC:82

335. Beta oxidation of long chain fatty acid (FAOXC220200x)
   coenzyme A(4-) + behenoyl-CoA(4-) + water + NAD(1-) + dioxygen → acetyl-CoA(4-) + icosanoyl-CoA + hydrogen peroxide + proton + NADH(2-)  (peroxisome)
   Genes: (HGNC:10606 and HGNC:119 and (HGNC:3247 or HGNC:5213)) or (HGNC:119 and (HGNC:3247 or HGNC:5213) and HGNC:82)

336. production of suberyl carnitine (SUBERCROT)
   (R)-carnitine + suberylcoa ⇌ suberyl carnitine + coenzyme A(4-)  (peroxisome)
   Genes: HGNC:2366

337. Beta oxidation of long chain fatty acid (FAOXC101_4Zx)
   cis-dec-4-enoyl-CoA + coenzyme A(4-) + water + NAD(1-) + NADPH(4-) + dioxygen → acetyl-CoA(4-) + hydrogen peroxide + NADH(2-) + NADP(3-) + octanoyl-CoA(4-)  (peroxisome)
   Genes: (HGNC:10606 and HGNC:119 and HGNC:2754 and (HGNC:3247 or HGNC:5213)) or (HGNC:119 and HGNC:2754 and (HGNC:3247 or HGNC:5213) and HGNC:82)

338. Beta oxidation of long chain fatty acid (FAOXC120100x)
   coenzyme A(4-) + lauroyl-CoA(4-) + water + NAD(1-) + dioxygen → acetyl-CoA(4-) + decanoyl-CoA(4-) + hydrogen peroxide + proton + NADH(2-)  (peroxisome)
   Genes: (HGNC:10606 and HGNC:119 and (HGNC:3247 or HGNC:5213)) or (HGNC:119 and (HGNC:3247 or HGNC:5213) and HGNC:82)

339. Beta oxidation of long chain fatty acid (FAOXC122_3Z_6Zx)
   C12:2 fatty acyl-coa, derived from C18:3 + coenzyme A(4-) + water + NAD(1-) → acetyl-CoA(4-) + cis-dec-4-enoyl-CoA + proton + NADH(2-)  (peroxisome)
   Genes: (HGNC:10606 and (HGNC:3247 or HGNC:5213)) or ((HGNC:3247 or HGNC:5213) and HGNC:82)

340. Beta oxidation of long chain fatty acid (FAOXC140120x)
   coenzyme A(4-) + water + NAD(1-) + dioxygen + myristoyl-CoA(4-) → acetyl-CoA(4-) + lauroyl-CoA(4-) + hydrogen peroxide + proton + NADH(2-)  (peroxisome)
   Genes: (HGNC:10606 and HGNC:119 and (HGNC:3247 or HGNC:5213)) or (HGNC:119 and (HGNC:3247 or HGNC:5213) and HGNC:82)

341. Beta oxidation of long chain fatty acid (FAOXC142_5Z_8Zx)
   C14:2 fatty acyl-coa, derived from C18:3 + coenzyme A(4-) + water + NAD(1-) + dioxygen → acetyl-CoA(4-) + C12:2 fatty acyl-coa, derived from C18:3 + hydrogen peroxide + proton + NADH(2-)  (peroxisome)
   Genes: (HGNC:10606 and HGNC:119 and (HGNC:3247 or HGNC:5213)) or (HGNC:119 and (HGNC:3247 or HGNC:5213) and HGNC:82)

342. Beta oxidation of long chain fatty acid (FAOXC160140x)
   coenzyme A(4-) + water + NAD(1-) + dioxygen + palmitoyl-CoA(4-) → acetyl-CoA(4-) + hydrogen peroxide + proton + NADH(2-) + myristoyl-CoA(4-)  (peroxisome)
   Genes: (HGNC:10606 and HGNC:119 and (HGNC:3247 or HGNC:5213)) or (HGNC:119 and (HGNC:3247 or HGNC:5213) and HGNC:82)

343. EC:1.3.3.6 (r1444)
   dioxygen + myristoyl-CoA(4-) → hydrogen peroxide + trans-tetradec-2-enoyl-CoA(4-)  (peroxisome)
   Genes: HGNC:119 or HGNC:121

344. (S)-3-Hydroxytetradecanoyl-CoA hydro-lyase Fatty acid elongation in mitochondria / Fatty acid metabolism EC:4.2.1.17 (r0721)
   water + trans-tetradec-2-enoyl-CoA(4-) → (S)-3-hydroxytetradecanoyl-CoA(4-)  (peroxisome)
   Genes: HGNC:3151 and HGNC:3247 and HGNC:4801

345. Beta oxidation of long chain fatty acid (FAOXC163_4Z_7Z_10Zx)
   C16:3 fatty acyl-coa, derived from C18:3 + coenzyme A(4-) + water + NAD(1-) + NADPH(4-) + dioxygen → acetyl-CoA(4-) + C14:2 fatty acyl-coa, derived from C18:3 + hydrogen peroxide + NADH(2-) + NADP(3-)  (peroxisome)
   Genes: (HGNC:10606 and HGNC:119 and HGNC:2754 and (HGNC:3247 or HGNC:5213)) or (HGNC:119 and HGNC:2754 and (HGNC:3247 or HGNC:5213) and HGNC:82)

346. Beta oxidation of long chain fatty acid (FAOXC183_6Z_9Z_12Zx)
   coenzyme A(4-) + water + gamma-linolenoyl-CoA(4-) + NAD(1-) + dioxygen → acetyl-CoA(4-) + C16:3 fatty acyl-coa, derived from C18:3 + hydrogen peroxide + proton + NADH(2-)  (peroxisome)
   Genes: (HGNC:10606 and HGNC:119 and (HGNC:3247 or HGNC:5213)) or (HGNC:119 and (HGNC:3247 or HGNC:5213) and HGNC:82)

347. Beta oxidation of long chain fatty acid (FAOXC184_3Z_6Z_9Z_12Zx)
   C18:4 fatty acyl-coa + coenzyme A(4-) + water + NAD(1-) → acetyl-CoA(4-) + C16:3 fatty acyl-coa, derived from C18:3 + proton + NADH(2-)  (peroxisome)
   Genes: (HGNC:10606 and (HGNC:3247 or HGNC:5213)) or ((HGNC:3247 or HGNC:5213) and HGNC:82)

348. Beta oxidation of fatty acid (FAOXC184_6Z_9Z_12Z_15Zx)
   coenzyme A(4-) + water + NAD(1-) + dioxygen + (6Z,9Z,12Z,15Z)-octadecatetraenoyl-CoA(4-) → acetyl-CoA(4-) + C16:4 fatty acyl-coa, derived from C18:4 + hydrogen peroxide + proton + NADH(2-)  (peroxisome)
   Genes: (HGNC:10606 and HGNC:119 and (HGNC:3247 or HGNC:5213)) or (HGNC:119 and (HGNC:3247 or HGNC:5213) and HGNC:82)

349. Beta oxidation of fatty acid (FAOXC185_3Z_6Z_9Z_12Z_15Zx)
   C18:5 fatty acyl-coa, derived from C20:5 + coenzyme A(4-) + water + NAD(1-) → acetyl-CoA(4-) + C16:4 fatty acyl-coa, derived from C18:4 + proton + NADH(2-)  (peroxisome)
   Genes: (HGNC:10606 and (HGNC:3247 or HGNC:5213)) or ((HGNC:3247 or HGNC:5213) and HGNC:82)

350. Beta oxidation of long chain fatty acid (FAOXC201181x)
   (11Z)-eicosenoyl-CoA(4-) + coenzyme A(4-) + water + NAD(1-) + dioxygen → acetyl-CoA(4-) + hydrogen peroxide + proton + NADH(2-) + oleoyl-CoA(4-)  (peroxisome)
   Genes: (HGNC:10606 and HGNC:119 and (HGNC:3247 or HGNC:5213)) or (HGNC:119 and (HGNC:3247 or HGNC:5213) and HGNC:82)

351. Beta oxidation of long chain fatty acid (FAOXC204_5Z_8Z_11Z_14Zx)
   arachidonoyl-CoA(4-) + coenzyme A(4-) + water + NAD(1-) + dioxygen → acetyl-CoA(4-) + C18:4 fatty acyl-coa + hydrogen peroxide + proton + NADH(2-)  (peroxisome)
   Genes: (HGNC:10606 and HGNC:119 and (HGNC:3247 or HGNC:5213)) or (HGNC:119 and (HGNC:3247 or HGNC:5213) and HGNC:82)

352. Beta oxidation of long chain fatty acid (FAOXC221201x)
   erucoyl-CoA(4-) + coenzyme A(4-) + water + NAD(1-) + dioxygen → acetyl-CoA(4-) + (11Z)-eicosenoyl-CoA(4-) + hydrogen peroxide + proton + NADH(2-)  (peroxisome)
   Genes: (HGNC:10606 and HGNC:119 and (HGNC:3247 or HGNC:5213)) or (HGNC:119 and (HGNC:3247 or HGNC:5213) and HGNC:82)

353. Beta oxidation of long chain fatty acid (FAOXC225_4Z_7Z_10Z_13Z_16Zx)
   coenzyme A(4-) + docosa-4,7,10,13,16-pentaenoyl coenzyme A + water + NAD(1-) + NADPH(4-) + dioxygen → acetyl-CoA(4-) + arachidonoyl-CoA(4-) + hydrogen peroxide + NADH(2-) + NADP(3-)  (peroxisome)
   Genes: (HGNC:10606 and HGNC:119 and HGNC:2754 and (HGNC:3247 or HGNC:5213)) or (HGNC:119 and HGNC:2754 and (HGNC:3247 or HGNC:5213) and HGNC:82)

354. RE2985 (RE2985X)
   arachidonoyl-CoA(4-) + dioxygen → 2-trans-cis,cis,cis,cis-4,8,11,14-eicosapentaenoyl-CoA + hydrogen peroxide  (peroxisome)
   Genes: HGNC:119 or HGNC:120 or HGNC:121

355. Beta oxidation of long chain fatty acid (FAOXC241221x)
   coenzyme A(4-) + water + NAD(1-) + (15Z)-tetracosenoyl-CoA(4-) + dioxygen → acetyl-CoA(4-) + erucoyl-CoA(4-) + hydrogen peroxide + proton + NADH(2-)  (peroxisome)
   Genes: (HGNC:10606 and HGNC:119 and (HGNC:3247 or HGNC:5213)) or (HGNC:119 and (HGNC:3247 or HGNC:5213) and HGNC:82)

356. thioesterification of succinyl coa for release into cytosol (SUCCOAPET), EC 3.1.2.3
   water + succinyl-CoA(5-) → coenzyme A(4-) + proton + succinate(2-)  (peroxisome)
   Genes: HGNC:15919 or HGNC:19748

357. fatty acid beta oxidation(C22:6-->C22:5)x (FAOXC226C225x)
   2,4,7,10,13,16-docosahexenoylcoa + proton + NADPH(4-) → 3,7,10,13,16-docosapentenoylcoa + NADP(3-)  (peroxisome)
   Genes: HGNC:2754

358. isomerization(C22:5)x (FAOXC225x)
   3,7,10,13,16-docosapentenoylcoa → 2,7,10,13,16-docosapentenoylcoa  (peroxisome)
   Genes: HGNC:14601 or HGNC:3247

359. RE2997 (RE2997X)
   gamma-linolenoyl-CoA(4-) + dioxygen → 2E,6Z,9Z,12Z-octadecatetraenoyl-CoA + hydrogen peroxide  (peroxisome)
   Genes: HGNC:119 or HGNC:120 or HGNC:121

360. RE2990 (RE2990X)
   2E,6Z,9Z,12Z-octadecatetraenoyl-CoA + water ⇌ 3(S)-hydroxy-6Z,9Z,12Z-octadecatrienoyl-CoA  (peroxisome)
   Genes: HGNC:3247

361. RE2624 (RE2624X)
   3alpha,7alpha,12alpha-trihydroxy-5beta-cholestan-26-oyl-CoA ⇌ (25R)-3alpha,7alpha,12alpha-trihydroxy-5beta-cholestan-26-oyl-CoA(4-) + 4 proton  (peroxisome)
   Genes: HGNC:451

362. RE2986 (RE2986X)
   trans-2-cis,cis,cis-8,11,14-eicosatetraenoyl-CoA + water ⇌ 3(S)-hydroxy-dihomo-gama-linolenoyl-CoA  (peroxisome)
   Genes: HGNC:3247

363. RE3004 (RE3004M)
   trans-2-cis-8-tetradecadienoyl-CoA + water ⇌ (3S)-3-hydroxy-cis-8-tetradecenoyl-CoA  (mitochondrion)
   Genes: HGNC:3151 or HGNC:3247 or HGNC:4801 or HGNC:4803

364. RE3192 (RE3192M)
   4(R),8-dimethyl-trans-2-nonenoyl-CoA + water ⇌ 3(S)-hydroxy-4(R),8-dimethyl-nonanoyl-CoA  (mitochondrion)
   Genes: HGNC:3151 or HGNC:3247 or HGNC:4801 or HGNC:4803

365. RE3247 (RE3247X)
   3alpha,7alpha,12alpha-trihydroxy-5beta-cholestan-26-oyl-CoA + dioxygen → 3alpha,7alpha,12alpha-trihydroxy-5beta-cholest-24-en-26-oyl-CoA + hydrogen peroxide + 4 proton  (peroxisome)
   Genes: HGNC:119 or HGNC:120 or HGNC:121

366. production of propionylcarnitine (C30CPT1)
   (R)-carnitine + propionyl-CoA(4-) → coenzyme A(4-) + O-propanoylcarnitine  (cytoplasm)
   Genes: HGNC:18540 or HGNC:2328 or HGNC:2329

367. fatty acid alpha oxidation(2-Hydroxyphytanoyl-CoA)(nad)x (FAOXC15NADx)
   water + NAD(1-) + 2-hydroxyphytanoyl-CoA(4-) → formyl-CoA(4-) + 2 proton + NADH(2-) + pristanic acid  (peroxisome)
   Genes: HGNC:17856 and HGNC:403

368. fatty acid beta oxidation(C18:2-->C18:2OH)m (FAOXC182C182OHm)
   FAD + water + linoleoyl-CoA → 3-hydroxyoctadecadienoylcoa + FADH2(2-)  (mitochondrion)
   Genes: HGNC:4801 and HGNC:92

369. transport of 3-hydroxyoctadecadienoyl coa from mitochondria into cytosol (OCTDEC2ACBP)
   3-hydroxyoctadecadienoylcoa [mitochondrion] ⇌ 3-hydroxyoctadecadienoylcoa [cytoplasm]
   Genes: HGNC:2690

370. fatty acid beta oxidation(C22:5-->C22:6)m (FAOXC225C226m)
   docosa-4,7,10,13,16-pentaenoyl coenzyme A + FAD → 2,4,7,10,13,16-docosahexenoylcoa + FADH2(2-)  (mitochondrion)
   Genes: HGNC:92

371. fatty acid beta oxidation(C22:6-->C22:5)m (FAOXC226C225m)
   2,4,7,10,13,16-docosahexenoylcoa + proton + NADPH(4-) → 3,7,10,13,16-docosapentenoylcoa + NADP(3-)  (mitochondrion)
   Genes: HGNC:2753

372. isomerization(C22:5)m (FAOXC225m)
   3,7,10,13,16-docosapentenoylcoa → 2,7,10,13,16-docosapentenoylcoa  (mitochondrion)
   Genes: HGNC:2703

373. fatty acid beta oxidation(C22:5-->C22:6)x (FAOXC225C226x)
   docosa-4,7,10,13,16-pentaenoyl coenzyme A + dioxygen → 2,4,7,10,13,16-docosahexenoylcoa + hydrogen peroxide  (peroxisome)
   Genes: HGNC:119

374. fatty acid beta oxidation(C22:6-->C22:7)m (FAOXC226C227m)
   docosahexaenoyl-CoA(4-) + FAD → 2,4,7,10,13,16,19-docosaheptenoylcoa + FADH2(2-)  (mitochondrion)
   Genes: HGNC:92

375. fatty acid beta oxidation(C22:7-->C22:6)m (FAOXC227C226m)
   2,4,7,10,13,16,19-docosaheptenoylcoa + proton + NADPH(4-) → 3,7,10,13,16,19-docosahexenoylcoa + NADP(3-)  (mitochondrion)
   Genes: HGNC:2753

376. isomerization(C22:6)m (FAOXC226m)
   3,7,10,13,16,19-docosahexenoylcoa → 2,7,10,13,16,19-docosahexenoylcoa  (mitochondrion)
   Genes: HGNC:2703

377. fatty acid beta oxidation(C22:6-->C20:5)m (FAOXC226C205m)
   2,7,10,13,16,19-docosahexenoylcoa + coenzyme A(4-) + water + NAD(1-) → acetyl-CoA(4-) + proton + NADH(2-) + (5Z,8Z,11Z,14Z,17Z)-icosapentaenoyl-CoA(4-)  (mitochondrion)
   Genes: HGNC:4801 and HGNC:4803 and HGNC:92

378. fatty acid beta oxidation(C5-->C5OH)m (FAOXC5C5OHm)
   3-methylbut-2-enoyl-CoA(4-) + water + 4 proton → 3-hydroxyisovaleryl-CoA  (mitochondrion)

379. transport of 3-hydroxyisovalerylcoa from mitochondria into the cytosol (HIVCACBP)
   3-hydroxyisovaleryl-CoA [mitochondrion] ⇌ 3-hydroxyisovaleryl-CoA [cytoplasm]
   Genes: HGNC:2690

380. fatty acid omega oxidation(w-OHC16-->C16DC)c (FAOXOHC16C16DCc)
   water + 2 NAD(1-) + 16-hydroxypalmitate → proton + hexadecanedioic acid + 2 NADH(2-)  (cytoplasm)
   Genes: HGNC:253 and HGNC:403

381. transport of 2-methylcrotonoyl-CoA into cytosol (2MB2COAc)
   2-methylcrotonoyl-CoA(4-) [mitochondrion] ⇌ 2-methylcrotonoyl-CoA(4-) [cytoplasm]
   Genes: HGNC:2690

382. transport of (R)-3-hydroxybutanoyl-CoA into cytosol (3HBCOARc)
   (R)-3-hydroxybutanoyl-CoA(4-) [mitochondrion] ⇌ (R)-3-hydroxybutanoyl-CoA(4-) [cytoplasm]
   Genes: HGNC:2690

383. transport of Decanoate (n-C10:0) into the cell by diffusion (DCATDc)
   decanoate [extracellular space] ⇌ decanoate [cytoplasm]
   Genes: HGNC:10996

384. transport of Decanoate (n-C10:0) into the E.R. by diffusion (DCATDr)
   decanoate [cytoplasm] ⇌ decanoate [endoplasmic reticulum]

385. fatty acid omega oxidation(MC10-->w-OHMC10)er (FAOXMC10OHMC10r)
   decanoate + proton + NADPH(4-) + dioxygen → water + NADP(3-) + w-hydroxydecanoicacid  (endoplasmic reticulum)
   Genes: HGNC:2645 and HGNC:2646

386. transport of w-hydroxydecanoic acid by diffusion (OMHDEACIDTD)
   w-hydroxydecanoicacid [endoplasmic reticulum] ⇌ w-hydroxydecanoicacid [cytoplasm]

387. fatty acid omega oxidation(w-OHMC10-->DC10)c (FAOXOHMC10DC10c)
   water + 2 NAD(1-) + w-hydroxydecanoicacid → 3 proton + 2 NADH(2-) + sebacic acid  (cytoplasm)
   Genes: HGNC:253 and HGNC:403

388. uptake of docosanoic acid by cells by diffusion (DOCOSACTDe)
   behenate [extracellular space] ⇌ behenate [cytoplasm]

389. transport of glutaryl-CoA(5-) from mitochondria into cytosol (GLUTCOAACBP)
   glutaryl-CoA(5-) [mitochondrion] ⇌ glutaryl-CoA(5-) [cytoplasm]
   Genes: HGNC:2690

390. transport of (S)-3-Hydroxydecanoyl-CoA from mitochondria into the cytosol (HDCACBP)
   (S)-3-hydroxydecanoyl-CoA(4-) [mitochondrion] ⇌ (S)-3-hydroxydecanoyl-CoA(4-) [cytoplasm]
   Genes: HGNC:2690

391. transport of Isovaleryl-CoA from mitochondria into cytosol (IVCOAACBP)
   isovaleryl-CoA(4-) [mitochondrion] → isovaleryl-CoA(4-) [cytoplasm]
   Genes: HGNC:2690

392. transport of myristoyl carnitine into extra cellular space (TDCRNe)
   O-tetradecanoyl-L-carnitine [cytoplasm] → O-tetradecanoyl-L-carnitine [extracellular space]

393. Palmitate:CoA ligase (AMP-forming) Fatty acid metabolism EC:6.2.1.3 (r0311)
   ATP(4-) + coenzyme A(4-) + palmitate → AMP(2-) + palmitoyl-CoA(4-) + diphosphate(3-)  (endoplasmic reticulum)
   Genes: HGNC:10996 or HGNC:16496 or HGNC:16526 or HGNC:24174 or HGNC:3569 or HGNC:3570 or HGNC:3571

394. EC:6.2.1.3 (r1487)
   ATP(4-) + coenzyme A(4-) + palmitoleate ⇌ palmitoleoyl-CoA(4-) + AMP(2-) + diphosphate(3-)  (endoplasmic reticulum)
   Genes: HGNC:10996 or HGNC:16496 or HGNC:16526 or HGNC:24174 or HGNC:3569 or HGNC:3570 or HGNC:3571

395. Palmitoyl-CoA:L-carnitine O-palmitoyltransferase Fatty acid metabolism EC:2.3.1.21 (r0444)
   palmitoleoyl-CoA(4-) + (R)-carnitine ⇌ coenzyme A(4-) + O-palmitoleoylcarnitine  (endoplasmic reticulum)

396. Palmitoyl-CoA:L-carnitine O-palmitoyltransferase Fatty acid metabolism EC:2.3.1.21 (r0434)
   coenzyme A(4-) + O-palmitoyl-L-carnitine → (R)-carnitine + palmitoyl-CoA(4-)  (endoplasmic reticulum)

397. Palmitoyl-CoA:L-carnitine O-palmitoyltransferase Fatty acid metabolism EC:2.3.1.21 (r0438)
   (R)-carnitine + linoleoyl-CoA ⇌ coenzyme A(4-) + O-linoelaidylcarnitine  (endoplasmic reticulum)

398. Palmitoyl-CoA:L-carnitine O-palmitoyltransferase Fatty acid metabolism EC:2.3.1.21 (r0441)
   arachidonoyl-CoA(4-) + (R)-carnitine ⇌ C20:4 carnitine + coenzyme A(4-)  (endoplasmic reticulum)

399. EC:6.2.1.3 (r1251)
   ATP(4-) + coenzyme A(4-) + palmitoleate → AMP(2-) + (E)-hexadec-2-enoyl-CoA(4-) + diphosphate(3-)  (endoplasmic reticulum)
   Genes: HGNC:10996 or HGNC:16496 or HGNC:16526 or HGNC:24174 or HGNC:3569 or HGNC:3570 or HGNC:3571

400. RE3114 (RE3114R)
   ATP(4-) + coenzyme A(4-) + alpha-linolenate ⇌ AMP(2-) + alpha-linolenoyl-CoA + diphosphate(3-)  (endoplasmic reticulum)
   Genes: HGNC:10996 or HGNC:16496 or HGNC:16526 or HGNC:3569 or HGNC:3570 or HGNC:3571

401. RE3132 (RE3132R)
   ATP(4-) + coenzyme A(4-) + all-cis-5,8,11,14,17-icosapentaenoate ⇌ AMP(2-) + diphosphate(3-) + (5Z,8Z,11Z,14Z,17Z)-icosapentaenoyl-CoA(4-)  (endoplasmic reticulum)
   Genes: HGNC:10996 or HGNC:16496 or HGNC:16526 or HGNC:3569 or HGNC:3570 or HGNC:3571

402. RE3146 (RE3146R)
   ATP(4-) + coenzyme A(4-) + (6Z,9Z,12Z,15Z,18Z,21Z)-tetracosahexaenoate ⇌ AMP(2-) + diphosphate(3-) + (6Z,9Z,12Z,15Z,18Z,21Z)-tetracosahexaenoyl-CoA(4-)  (endoplasmic reticulum)
   Genes: HGNC:10996 or HGNC:16496 or HGNC:16526 or HGNC:3569 or HGNC:3570 or HGNC:3571

403. RE3160 (RE3160R)
   ATP(4-) + coenzyme A(4-) + (6Z,9Z,12Z,15Z,18Z)-tetracosapentaenoate ⇌ AMP(2-) + diphosphate(3-) + (6Z,9Z,12Z,15Z,18Z)-tetracosapentaenoyl-CoA(4-)  (endoplasmic reticulum)
   Genes: HGNC:10996 or HGNC:16496 or HGNC:16526 or HGNC:3569 or HGNC:3570 or HGNC:3571

404. EC:6.2.1.3 (r1253)
   ATP(4-) + coenzyme A(4-) + stearate → AMP(2-) + diphosphate(3-) + stearoyl-CoA(4-)  (endoplasmic reticulum)
   Genes: HGNC:10996 or HGNC:16496 or HGNC:16526 or HGNC:24174 or HGNC:3569 or HGNC:3570 or HGNC:3571

405. EC:6.2.1.3 (r1255)
   ATP(4-) + coenzyme A(4-) + oleate → AMP(2-) + oleoyl-CoA(4-) + diphosphate(3-)  (endoplasmic reticulum)
   Genes: HGNC:10996 or HGNC:16496 or HGNC:16526 or HGNC:24174 or HGNC:3569 or HGNC:3570 or HGNC:3571

406. EC:6.2.1.3 (r1257)
   ATP(4-) + coenzyme A(4-) + linoleate → AMP(2-) + linoleoyl-CoA + diphosphate(3-)  (endoplasmic reticulum)
   Genes: HGNC:10996 or HGNC:16496 or HGNC:16526 or HGNC:24174 or HGNC:3569 or HGNC:3570 or HGNC:3571

407. EC:6.2.1.3 (r1259)
   ATP(4-) + coenzyme A(4-) + alpha-linolenate → AMP(2-) + gamma-linolenoyl-CoA(4-) + diphosphate(3-)  (endoplasmic reticulum)
   Genes: HGNC:10996 or HGNC:16496 or HGNC:16526 or HGNC:24174 or HGNC:3569 or HGNC:3570 or HGNC:3571

408. EC:6.2.1.3 (r1260)
   ATP(4-) + coenzyme A(4-) + gamma-linolenate → AMP(2-) + gamma-linolenoyl-CoA(4-) + diphosphate(3-)  (endoplasmic reticulum)
   Genes: HGNC:10996 or HGNC:16496 or HGNC:16526 or HGNC:24174 or HGNC:3569 or HGNC:3570 or HGNC:3571

409. EC:6.2.1.3 (r1262), EC 6.2.1.15
   arachidonate + ATP(4-) + coenzyme A(4-) → AMP(2-) + arachidonoyl-CoA(4-) + diphosphate(3-)  (endoplasmic reticulum)
   Genes: HGNC:10996 or HGNC:16496 or HGNC:16526 or HGNC:24174 or HGNC:3569 or HGNC:3570 or HGNC:3571

410. fatty acid activation(C16DC)er (FAOXC16DCr)
   ATP(4-) + coenzyme A(4-) + hexadecanedioic acid → AMP(2-) + 2 proton + hexadecanedioylcoa + diphosphate(3-)  (endoplasmic reticulum)
   Genes: HGNC:16526

411. transport of hexadecanedioyl coa (HEXDICOAACBP)
   hexadecanedioylcoa [endoplasmic reticulum] ⇌ hexadecanedioylcoa [cytoplasm]
   Genes: HGNC:2690

412. transport of hexadecanedioyl coa (HEXDICOAACBPx)
   hexadecanedioylcoa [endoplasmic reticulum] → hexadecanedioylcoa [peroxisome]
   Genes: HGNC:2690

413. fatty acid beta oxidation(C16:2-->C16:2OH)m (FAOXC162C162OHm)
   FAD + water + trans7,10-hexadecadienoylcoa → 3-hydroxy trans7,10-hexadecadienoylcoa + FADH2(2-)  (mitochondrion)
   Genes: HGNC:4801 and HGNC:92

414. transport of 3-hydroxy trans7,10-hexadecadienoylcoa from mitochondria into cytosol (C162ACBP)
   3-hydroxy trans7,10-hexadecadienoylcoa [mitochondrion] ⇌ 3-hydroxy trans7,10-hexadecadienoylcoa [cytoplasm]
   Genes: HGNC:2690

415. fatty acid beta oxidation trans(C16:2-->C14:2)m (FAOXTC162TC142m)
   coenzyme A(4-) + FAD + water + NAD(1-) + trans7,10-hexadecadienoylcoa → acetyl-CoA(4-) + FADH2(2-) + proton + NADH(2-) + (3E,5Z)-tetradecadienoyl-CoA(4-)  (mitochondrion)
   Genes: HGNC:4801 and HGNC:4803 and HGNC:92

416. fatty acid beta oxidation trans(C18:2-->C16:2)m (FAOXTC182TC162m)
   coenzyme A(4-) + FAD + water + linoelaidyl coenzyme A + NAD(1-) → acetyl-CoA(4-) + FADH2(2-) + proton + NADH(2-) + trans7,10-hexadecadienoylcoa  (mitochondrion)
   Genes: HGNC:4801 and HGNC:4803 and HGNC:92

417. Beta oxidation of fatty acid (FAOXC101_4Em)
   C10:1 fatty acyl-coa, derived from C18:2 + coenzyme A(4-) + FAD + water + NAD(1-) + NADPH(4-) → acetyl-CoA(4-) + FADH2(2-) + NADH(2-) + NADP(3-) + octanoyl-CoA(4-)  (mitochondrion)
   Genes: (HGNC:14601 and HGNC:2753 and HGNC:4801 and HGNC:4803 and HGNC:88) or (HGNC:14601 and HGNC:2753 and HGNC:4801 and HGNC:4803 and HGNC:89) or (HGNC:14601 and HGNC:2753 and HGNC:4801 and HGNC:4803 and HGNC:92) or (HGNC:2703 and HGNC:2753 and HGNC:4801 and HGNC:4803 and HGNC:88) or (HGNC:2703 and HGNC:2753 and HGNC:4801 and HGNC:4803 and HGNC:89) or (HGNC:2703 and HGNC:2753 and HGNC:4801 and HGNC:4803 and HGNC:92)

418. Beta oxidation of long chain fatty acid (odd chain) (FAOXC11090m)
   undecanoyl-CoA(4-) + coenzyme A(4-) + FAD + water + NAD(1-) → acetyl-CoA(4-) + nonanoyl-CoA(4-) + FADH2(2-) + proton + NADH(2-)  (mitochondrion)
   Genes: (HGNC:4801 and HGNC:4803 and HGNC:88) or (HGNC:4801 and HGNC:4803 and HGNC:89) or (HGNC:4801 and HGNC:4803 and HGNC:92)

419. Beta oxidation of long chain fatty acid (odd chain) (FAOXC9070m)
   nonanoyl-CoA(4-) + coenzyme A(4-) + FAD + water + NAD(1-) → acetyl-CoA(4-) + heptanoyl-CoA(4-) + FADH2(2-) + proton + NADH(2-)  (mitochondrion)
   Genes: (HGNC:4801 and HGNC:4803 and HGNC:88) or (HGNC:4801 and HGNC:4803 and HGNC:89) or (HGNC:4801 and HGNC:4803 and HGNC:92)

420. Beta oxidation of long chain fatty acid (odd chain) (FAOXC7050m)
   heptanoyl-CoA(4-) + coenzyme A(4-) + FAD + water + NAD(1-) → acetyl-CoA(4-) + pentanoyl-CoA(4-) + FADH2(2-) + proton + NADH(2-)  (mitochondrion)
   Genes: (HGNC:4801 and HGNC:4803 and HGNC:88) or (HGNC:4801 and HGNC:4803 and HGNC:89) or (HGNC:4801 and HGNC:4803 and HGNC:90) or (HGNC:4801 and HGNC:4803 and HGNC:91)

421. Beta oxidation of long chain fatty acid (odd chain) (FAOXC5030m)
   pentanoyl-CoA(4-) + coenzyme A(4-) + FAD + water + NAD(1-) → acetyl-CoA(4-) + FADH2(2-) + proton + NADH(2-) + propionyl-CoA(4-)  (mitochondrion)
   Genes: (HGNC:4801 and HGNC:4803 and HGNC:88) or (HGNC:4801 and HGNC:4803 and HGNC:89) or (HGNC:4801 and HGNC:4803 and HGNC:90) or (HGNC:4801 and HGNC:4803 and HGNC:91)

422. Beta oxidation fatty acid (FAOXC121_3Em)
   C12:1 fatty acyl-coa, derived from C18:1 + coenzyme A(4-) + water + NAD(1-) → acetyl-CoA(4-) + decanoyl-CoA(4-) + proton + NADH(2-)  (mitochondrion)
   Genes: (HGNC:14601 and HGNC:4801 and HGNC:4803) or (HGNC:2703 and HGNC:4801 and HGNC:4803)

423. Beta oxidation of fatty acid (FAOXC122_3E_6Em)
   C12:2 fatty acyl-coa, derived from C18:2 + coenzyme A(4-) + water + NAD(1-) → acetyl-CoA(4-) + C10:1 fatty acyl-coa, derived from C18:2 + proton + NADH(2-)  (mitochondrion)
   Genes: (HGNC:14601 and HGNC:4801 and HGNC:4803) or (HGNC:2703 and HGNC:4801 and HGNC:4803)

424. Beta oxidation of long chain fatty acid (odd chain) (FAOXC130110m)
   tridecanoyl-CoA(4-) + coenzyme A(4-) + FAD + water + NAD(1-) → acetyl-CoA(4-) + undecanoyl-CoA(4-) + FADH2(2-) + proton + NADH(2-)  (mitochondrion)
   Genes: (HGNC:21497 and HGNC:4801 and HGNC:4803) or (HGNC:4801 and HGNC:4803 and HGNC:88) or (HGNC:4801 and HGNC:4803 and HGNC:89) or (HGNC:4801 and HGNC:4803 and HGNC:92)

425. Beta oxidation fatty acid (FAOXC141_5Em)
   C14:1 fatty acyl-coa, derived from C18:1 + coenzyme A(4-) + FAD + water + NAD(1-) → acetyl-CoA(4-) + C12:1 fatty acyl-coa, derived from C18:1 + FADH2(2-) + proton + NADH(2-)  (mitochondrion)
   Genes: (HGNC:21497 and HGNC:4801 and HGNC:4803) or (HGNC:4801 and HGNC:4803 and HGNC:88) or (HGNC:4801 and HGNC:4803 and HGNC:89) or (HGNC:4801 and HGNC:4803 and HGNC:92)

426. Beta oxidation of fatty acid (FAOXC142_5E_8Em)
   C14:2 fatty acyl-coa, derived from C18:2 + coenzyme A(4-) + FAD + water + NAD(1-) → acetyl-CoA(4-) + C12:2 fatty acyl-coa, derived from C18:2 + FADH2(2-) + proton + NADH(2-)  (mitochondrion)
   Genes: (HGNC:21497 and HGNC:4801 and HGNC:4803) or (HGNC:4801 and HGNC:4803 and HGNC:88) or (HGNC:4801 and HGNC:4803 and HGNC:89) or (HGNC:4801 and HGNC:4803 and HGNC:92)

427. Beta oxidation of long chain fatty acid (odd chain) (FAOXC150130m)
   coenzyme A(4-) + FAD + water + NAD(1-) + pentadecanoyl Coenzyme A → acetyl-CoA(4-) + tridecanoyl-CoA(4-) + FADH2(2-) + proton + NADH(2-)  (mitochondrion)
   Genes: (HGNC:21497 and HGNC:4801 and HGNC:4803) or (HGNC:4801 and HGNC:4803 and HGNC:88) or (HGNC:4801 and HGNC:4803 and HGNC:89) or (HGNC:4801 and HGNC:4803 and HGNC:92)

428. Beta oxidation fatty acid (FAOXC161_7Em)
   C16:1 fatty acyl-coa, derived from C18:1 + coenzyme A(4-) + FAD + water + NAD(1-) → acetyl-CoA(4-) + C14:1 fatty acyl-coa, derived from C18:1 + FADH2(2-) + proton + NADH(2-)  (mitochondrion)
   Genes: (HGNC:21497 and HGNC:4801 and HGNC:4803) or (HGNC:4801 and HGNC:4803 and HGNC:88) or (HGNC:4801 and HGNC:4803 and HGNC:89) or (HGNC:4801 and HGNC:4803 and HGNC:92)

429. Beta oxidation of fatty acid (FAOXC162_7E_10Em)
   C16:2 fatty acyl-coa, derived from C18:2 + coenzyme A(4-) + FAD + water + NAD(1-) → acetyl-CoA(4-) + C14:2 fatty acyl-coa, derived from C18:2 + FADH2(2-) + proton + NADH(2-)  (mitochondrion)
   Genes: (HGNC:21497 and HGNC:4801 and HGNC:4803) or (HGNC:4801 and HGNC:4803 and HGNC:88) or (HGNC:4801 and HGNC:4803 and HGNC:89) or (HGNC:4801 and HGNC:4803 and HGNC:92)

430. Beta oxidation of fatty acid (FAOXC162_7Z_10Zm)
   C16:2 fatty acyl-coa, derived from C18:2 + coenzyme A(4-) + FAD + water + NAD(1-) → acetyl-CoA(4-) + C14:2 fatty acyl-coa, derived from C18:3 + FADH2(2-) + proton + NADH(2-)  (mitochondrion)
   Genes: (HGNC:21497 and HGNC:4801 and HGNC:4803) or (HGNC:4801 and HGNC:4803 and HGNC:88) or (HGNC:4801 and HGNC:4803 and HGNC:89) or (HGNC:4801 and HGNC:4803 and HGNC:92)

431. Beta oxidation of fatty acid (FAOXC163_7Z_10Z_13Zm)
   C16:3 fatty acyl-coa, derived from C18:3 + coenzyme A(4-) + FAD + water + NAD(1-) → acetyl-CoA(4-) + C14:3 fatty acyl-coa, derived from C18:3 + FADH2(2-) + proton + NADH(2-)  (mitochondrion)
   Genes: (HGNC:21497 and HGNC:4801 and HGNC:4803) or (HGNC:4801 and HGNC:4803 and HGNC:88) or (HGNC:4801 and HGNC:4803 and HGNC:89) or (HGNC:4801 and HGNC:4803 and HGNC:92)

432. Beta oxidation of long chain fatty acid (odd chain) (FAOXC170150m)
   coenzyme A(4-) + FAD + water + heptadecanoyl coa + NAD(1-) → acetyl-CoA(4-) + FADH2(2-) + proton + NADH(2-) + pentadecanoyl Coenzyme A  (mitochondrion)
   Genes: (HGNC:21497 and HGNC:4801 and HGNC:4803) or (HGNC:4801 and HGNC:4803 and HGNC:88) or (HGNC:4801 and HGNC:4803 and HGNC:89) or (HGNC:4801 and HGNC:4803 and HGNC:92)

433. Beta oxidation fatty acid (FAOXC181_9Em)
   coenzyme A(4-) + FAD + water + NAD(1-) + trans-2-octadecenoyl-CoA → acetyl-CoA(4-) + C16:1 fatty acyl-coa, derived from C18:1 + FADH2(2-) + proton + NADH(2-)  (mitochondrion)
   Genes: (HGNC:21497 and HGNC:4801 and HGNC:4803) or (HGNC:4801 and HGNC:4803 and HGNC:88) or (HGNC:4801 and HGNC:4803 and HGNC:89) or (HGNC:4801 and HGNC:4803 and HGNC:92)

434. Beta oxidation of fatty acid (FAOXC182_9E_12Em)
   coenzyme A(4-) + FAD + water + linoelaidyl coenzyme A + NAD(1-) → acetyl-CoA(4-) + C16:2 fatty acyl-coa, derived from C18:2 + FADH2(2-) + proton + NADH(2-)  (mitochondrion)
   Genes: (HGNC:21497 and HGNC:4801 and HGNC:4803) or (HGNC:4801 and HGNC:4803 and HGNC:88) or (HGNC:4801 and HGNC:4803 and HGNC:89) or (HGNC:4801 and HGNC:4803 and HGNC:92)

435. Beta oxidation of fatty acid (FAOXC182_9Z_12Zm)
   coenzyme A(4-) + FAD + water + linoleoyl-CoA + NAD(1-) → acetyl-CoA(4-) + C16:2 fatty acyl-coa, derived from C18:2 + FADH2(2-) + proton + NADH(2-)  (mitochondrion)
   Genes: (HGNC:21497 and HGNC:4801 and HGNC:4803) or (HGNC:4801 and HGNC:4803 and HGNC:88) or (HGNC:4801 and HGNC:4803 and HGNC:89) or (HGNC:4801 and HGNC:4803 and HGNC:92)

436. Beta oxidation of fatty acid (FAOXC183_9Z_12Z_15Zm)
   coenzyme A(4-) + FAD + water + alpha-linolenoyl-CoA + NAD(1-) → acetyl-CoA(4-) + C16:3 fatty acyl-coa, derived from C18:3 + FADH2(2-) + proton + NADH(2-)  (mitochondrion)
   Genes: (HGNC:21497 and HGNC:4801 and HGNC:4803) or (HGNC:4801 and HGNC:4803 and HGNC:88) or (HGNC:4801 and HGNC:4803 and HGNC:89) or (HGNC:4801 and HGNC:4803 and HGNC:92)

437. Beta oxidation of long chain fatty acid (FAOXC225_4Z_7Z_10Z_13Z_16Zm)
   coenzyme A(4-) + docosa-4,7,10,13,16-pentaenoyl coenzyme A + FAD + water + NAD(1-) + NADPH(4-) → acetyl-CoA(4-) + arachidonoyl-CoA(4-) + FADH2(2-) + NADH(2-) + NADP(3-)  (mitochondrion)
   Genes: (HGNC:14601 and HGNC:21497 and HGNC:2753 and HGNC:4801 and HGNC:4803) or (HGNC:14601 and HGNC:2753 and HGNC:30211 and HGNC:4801 and HGNC:4803) or (HGNC:14601 and HGNC:2753 and HGNC:4801 and HGNC:4803 and HGNC:88) or (HGNC:14601 and HGNC:2753 and HGNC:4801 and HGNC:4803 and HGNC:92) or (HGNC:21497 and HGNC:2703 and HGNC:2753 and HGNC:4801 and HGNC:4803) or (HGNC:2703 and HGNC:2753 and HGNC:30211 and HGNC:4801 and HGNC:4803) or (HGNC:2703 and HGNC:2753 and HGNC:4801 and HGNC:4803 and HGNC:88) or (HGNC:2703 and HGNC:2753 and HGNC:4801 and HGNC:4803 and HGNC:92)